A KEGG organism pathway
Organism: Pseudomonas sp. AN-1 (Prokaryotes > Bacteria > other Gammaproteobacteria > Pseudomonas)
Genes are placed on KEGG's reference pathway by orthology. The organism may not use every step.
Only part of this genome's gene assignments is listed here.

Reaction sequence 1
1) D-Fructose 6-phosphate + D-Glyceraldehyde 3-phosphate <=> D-Erythrose 4-phosphate + D-Xylulose 5-phosphate (R01067, EC 2.2.1.1). Catalysed by transketolase: tkt (SK095_17770).
2) D-Erythrose 4-phosphate + D-Fructose 6-phosphate <=> Sedoheptulose 7-phosphate + D-Glyceraldehyde 3-phosphate. Sedoheptulose 7-phosphate + D-Glyceraldehyde 3-phosphate <=> D-Erythrose 4-phosphate + D-Fructose 6-phosphate (R08575, EC 2.2.1.2). Catalysed by transaldolase: tal (SK095_06655).
3) Sedoheptulose 7-phosphate + D-Glyceraldehyde 3-phosphate <=> D-Ribose 5-phosphate + D-Xylulose 5-phosphate (R01641, EC 2.2.1.1). Catalysed by transketolase: tkt.
4) D-Xylulose 5-phosphate <=> D-Ribulose 5-phosphate. D-Ribulose 5-phosphate <=> D-Xylulose 5-phosphate (R01529, EC 5.1.3.1). Catalysed by ribulose-phosphate 3-epimerase: rpe (SK095_16255).
5) D-Ribulose 5-phosphate <=> D-Ribose 5-phosphate. D-Ribose 5-phosphate <=> D-Ribulose 5-phosphate (R01056, EC 5.3.1.6). Catalysed by ribose 5-phosphate isomerase A: rpiA (SK095_17210).

Reaction sequence 2
1) beta-D-Glucose 6-phosphate => D-Glucono-1,5-lactone 6-phosphate. beta-D-Glucose 6-phosphate + NADP+ <=> D-Glucono-1,5-lactone 6-phosphate + NADPH + H+ (R02736, EC 1.1.1.363, 1.1.1.49). Catalysed by glucose-6-phosphate 1-dehydrogenase: zwf (SK095_14415).
2) D-Glucono-1,5-lactone 6-phosphate => 6-Phospho-D-gluconate. D-Glucono-1,5-lactone 6-phosphate + H2O <=> 6-Phospho-D-gluconate (R02035, EC 3.1.1.31). Catalysed by 6-phosphogluconolactonase: SK095_09185.
3) 6-Phospho-D-gluconate => 2-Dehydro-3-deoxy-6-phospho-D-gluconate. 6-Phospho-D-gluconate <=> 2-Dehydro-3-deoxy-6-phospho-D-gluconate + H2O (R02036, EC 4.2.1.12). Catalysed by phosphogluconate dehydratase: edd (SK095_09180).
4) 2-Dehydro-3-deoxy-6-phospho-D-gluconate <=> D-Glyceraldehyde 3-phosphate + Pyruvate (R05605, EC 4.1.2.14). Catalysed by 2-dehydro-3-deoxyphosphogluconate aldolase / (4S)-4-hydroxy-2-oxoglutarate aldolase: SK095_09175.

Reaction sequence 3 (genes listed for only part of it)
1) beta-D-Glucose 6-phosphate => D-Glucono-1,5-lactone 6-phosphate. Reaction R02736 (zwf), as in step 1 of reaction sequence 2. Alternatively: beta-D-Glucose 6-phosphate + NAD+ <=> D-Glucono-1,5-lactone 6-phosphate + NADH + H+ (R10907, EC 1.1.1.363). Catalysed by glucose-6-phosphate 1-dehydrogenase: zwf.
2) D-Glucono-1,5-lactone 6-phosphate => 6-Phospho-D-gluconate. Reaction R02035 (SK095_09185), as in step 2 of reaction sequence 2.
3) 6-Phospho-D-gluconate => D-Ribulose 5-phosphate. Reaction R01528 or R10221.
4) D-Ribulose 5-phosphate <=> D-Xylulose 5-phosphate. Reaction R01529 (rpe), as in step 4 of reaction sequence 1.
5) From the product of step 3: D-Ribulose 5-phosphate <=> D-Ribose 5-phosphate. Reaction R01056 (rpiA), as in step 5 of reaction sequence 1.
6) D-Ribose 5-phosphate + D-Xylulose 5-phosphate <=> Sedoheptulose 7-phosphate + D-Glyceraldehyde 3-phosphate. Reaction R01641 (tkt), as in step 3 of reaction sequence 1.
7) Sedoheptulose 7-phosphate + D-Glyceraldehyde 3-phosphate <=> D-Erythrose 4-phosphate + D-Fructose 6-phosphate. Reaction R08575 (tal), as in step 2 of reaction sequence 1.
8) D-Erythrose 4-phosphate + D-Xylulose 5-phosphate <=> D-Fructose 6-phosphate + D-Glyceraldehyde 3-phosphate. Reaction R01067 (tkt), as in step 1 of reaction sequence 1.
9) D-Fructose 6-phosphate <=> alpha-D-Glucose 6-phosphate. alpha-D-Glucose 6-phosphate <=> D-Fructose 6-phosphate (R13199, EC 5.3.1.9). Catalysed by glucose-6-phosphate isomerase: pgi (SK095_12465).
10) alpha-D-Glucose 6-phosphate <=> beta-D-Glucose 6-phosphate (R02739, EC 5.3.1.9). Catalysed by glucose-6-phosphate isomerase: pgi.

Reaction sequence 4 (genes listed for only part of it)
1) D-Ribulose 5-phosphate + Formaldehyde <=> D-arabino-Hex-3-ulose 6-phosphate. Reaction R05338.
2) D-arabino-Hex-3-ulose 6-phosphate <=> D-Fructose 6-phosphate. Reaction R05339.
3) D-Fructose 6-phosphate => D-Fructose 1,6-bisphosphate. ATP + D-Fructose 6-phosphate <=> ADP + D-Fructose 1,6-bisphosphate (R00756, EC 2.7.1.11). Catalysed by 6-phosphofructokinase 2: SK095_02085.
4) D-Fructose 1,6-bisphosphate <=> D-Glyceraldehyde 3-phosphate. D-Fructose 1,6-bisphosphate <=> Glycerone phosphate + D-Glyceraldehyde 3-phosphate (R01068, EC 4.1.2.13). Catalysed by fructose-bisphosphate aldolase, class II: fba (SK095_17785).

Further reactions
* D-Ribose 5-phosphate <=> 5-Phospho-alpha-D-ribose 1-diphosphate. ATP + D-Ribose 5-phosphate <=> AMP + 5-Phospho-alpha-D-ribose 1-diphosphate (R01049, EC 2.7.6.1). Catalysed by ribose-phosphate pyrophosphokinase: SK095_12110, SK095_16740.
* D-Fructose 1,6-bisphosphate => D-Fructose 6-phosphate. D-Fructose 1,6-bisphosphate + H2O <=> D-Fructose 6-phosphate + Orthophosphate (R00762, EC 3.1.3.11). Catalysed by fructose-1,6-bisphosphatase I: SK095_18170.
* alpha-D-Glucose 6-phosphate <=> beta-D-Fructose 6-phosphate (R02740, EC 5.3.1.9). Catalysed by glucose-6-phosphate isomerase: pgi.
* D-Gluconic acid <=> 2-Keto-D-gluconic acid. D-Gluconic acid + NADP+ <=> 2-Keto-D-gluconic acid + NADPH + H+ (R01739, EC 1.1.1.215). Catalysed by glyoxylate/hydroxypyruvate/2-ketogluconate reductase: SK095_04905, SK095_06560.
* alpha-D-Ribose 1-phosphate <=> D-Ribose 5-phosphate (R01057, EC 5.4.2.2). Catalysed by phosphomannomutase / phosphoglucomutase: SK095_15640.

This pathway is Pentose phosphate pathway - Pseudomonas sp. AN-1.
KEGG pathway psao00030
Class: Metabolism > Carbohydrate metabolism

The pentose phosphate pathway is a process of glucose turnover that produces NADPH as reducing equivalents and pentoses as essential parts of nucleotides. There are two different phases in the pathway. One is irreversible oxidative phase in which glucose-6P is converted to ribulose-5P by oxidative decarboxylation, and NADPH is generated. The other is reversible non-oxidative phase in which phosphorylated sugars are interconverted to generate xylulose-5P, ribulose-5P, and ribose-5P. Phosphoribosyl pyrophosphate (PRPP) formed from ribose-5P is an activated compound used in the biosynthesis of histidine and purine/pyrimidine nucleotides. This pathway map also shows the Entner-Doudoroff pathway where 6-P-gluconate is dehydrated and then cleaved into pyruvate and glyceraldehyde-3P.

Modules complete in this genome
* PRPP biosynthesis, ribose-5P => PRPP (M00005)
* Pentose phosphate pathway, non-oxidative phase, fructose-6P => ribose-5P (M00007)
* Entner-Doudoroff pathway, glucose-6P => glyceraldehyde-3P + pyruvate (M00008)
